De Novo Triacylglycerol Biosynthesis TG(20:3(5Z,8Z,11Z)/18:0/20:4(5Z,8Z,11Z,14Z)) (SMP0023044, PW023919)

Organism: Homo sapiens
Category: Metabolic

Description:
A triglyceride (TG, triacylglycerol, TAG, or triacylglyceride) is an ester derived from glycerol and three fatty acids. Triglycerides are the main constituents of body fat in humans and other animals, as well as vegetable fat. They are also present in the blood to enable the bidirectional transference of adipose fat and blood glucose from the liver, and are a major component of human skin oils. (Wikipedia) De novo biosynthesis of triglycerides is also known as the phosphatidic acid pathway, and it is mainly associated with the liver and adipose tissue. All membrane-localized enzymes are coloured dark green in the image. First, dihydroxyacetone phosphate (or glycerone phosphate) from glycolysis is used by the cytosolic enzyme glycerol-3-phosphate dehydrogenase [NAD(+)] to synthesize sn-glycerol 3-phosphate. Second, the mitochondrial outer membrane enzyme glycerol-3-phosphate acyltransferase esterifies an acyl-group to the sn-1 position of sn-glycerol 3-phosphate to form 1-acyl-sn-glycerol 3-phosphate (lysophosphatidic acid or LPA). The next three steps are localized to the endoplasmic reticulum membrane. The enzyme 1-acyl-sn-glycerol-3-phosphate acyltransferase converts LPA into phosphatidic acid (1,2-diacyl-sn-glycerol 3-phosphate) by esterifying an acyl-group to the sn-2 position of the glycerol backbone. Next, magnesium-dependent phosphatidate phosphatase catalyzes the conversion of phosphatidic acid into diacylglycerol. Last, the enzyme diacylglycerol O-acyltransferase synthesizes triacylglycerol from diacylglycerol and a fatty acyl-CoA.

Reactions:
1. NADH + Dihydroxyacetone phosphate + Hydrogen Ion => NAD + Glycerol 3-phosphate; catalysed by Glycerol-3-phosphate dehydrogenase [NAD(+)], cytoplasmic (GPD1)
2. Meadoyl-CoA + Glycerol 3-phosphate => Coenzyme A + LPA(20:3(5Z,8Z,11Z)/0:0); catalysed by Glycerol-3-phosphate acyltransferase 1, mitochondrial (GPAM)
3. Stearoyl-CoA + LPA(20:3(5Z,8Z,11Z)/0:0) => Coenzyme A + PA(20:3(5Z,8Z,11Z)/18:0); catalysed by 1-acyl-sn-glycerol-3-phosphate acyltransferase alpha (AGPAT1)
4. Water + PA(20:3(5Z,8Z,11Z)/18:0) => DG(20:3(5Z,8Z,11Z)/18:0/0:0) + Phosphate; catalysed by Phosphatidate phosphatase LPIN1 (LPIN1)
5. DG(20:3(5Z,8Z,11Z)/18:0/0:0) + Arachidonyl-CoA => Coenzyme A + TG(20:3(5Z,8Z,11Z)/18:0/20:4(5Z,8Z,11Z,14Z)); catalysed by Diacylglycerol O-acyltransferase 1 (DGAT1)

Linked pathways:
Glycolysis via Dihydroxyacetone phosphate

Proteins:
Glycerol-3-phosphate acyltransferase 1, mitochondrial (GPAM, Q9HCL2); Glycerol-3-phosphate dehydrogenase [NAD(+)], cytoplasmic (GPD1, P21695); 1-acyl-sn-glycerol-3-phosphate acyltransferase alpha (AGPAT1, Q99943); Diacylglycerol O-acyltransferase 1 (DGAT1, O75907); Phosphatidate phosphatase LPIN1 (LPIN1, Q14693)

Metabolites:
Arachidonyl-CoA; Coenzyme A; DG(20:3(5Z,8Z,11Z)/18:0/0:0); Dihydroxyacetone phosphate; Glycerol 3-phosphate; Hydrogen Ion; LPA(20:3(5Z,8Z,11Z)/0:0); Meadoyl-CoA; NAD; NADH; PA(20:3(5Z,8Z,11Z)/18:0); Phosphate; Stearoyl-CoA; TG(20:3(5Z,8Z,11Z)/18:0/20:4(5Z,8Z,11Z,14Z)); Water

References:
PMID 18238778, PMID 21873652, PMID 16214399, PMID 8944226, PMID 24549054, PMID 7772607, PMID 14702039, PMID 17974005